A KEGG organism pathway
Organism: Bacillus sp. BH072 (Prokaryotes > Bacteria > Bacilli > Bacillus)
Projected from a reference pathway through KEGG orthologs, so not all of it need apply to this organism.

[Reactions]
* 4-Methylcatechol => 2-Hydroxy-5-methyl-cis,cis-muconic semialdehyde. 4-Methylcatechol + Oxygen <=> 2-Hydroxy-5-methyl-cis,cis-muconic semialdehyde (R05295, EC 1.13.11.2). Catalysed by catechol 2,3-dioxygenase: OY17_06860.
* 2-Hydroxy-5-methyl-cis,cis-muconate <=> 2-Oxo-5-methyl-cis-muconate (R05389, EC 5.3.2.6). Catalysed by 4-oxalocrotonate tautomerase: OY17_01000.
* 2,3-Dihydroxytoluene => 2-Hydroxy-6-keto-2,4-heptadienoate. 2,3-Dihydroxytoluene + Oxygen <=> 2-Hydroxy-6-keto-2,4-heptadienoate (R04089, EC 1.13.11.2). Catalysed by catechol 2,3-dioxygenase: OY17_06860.

Name of this pathway: Xylene degradation - Bacillus sp. BH072
KEGG pathway bacb00622
Class: Metabolism > Xenobiotics biodegradation and metabolism
